Pathway: Biosynthesis of cofactors - Fervidobacterium ngatamarikiense
KEGG pathway fng01240
Organism: Fervidobacterium ngatamarikiense (Prokaryotes > Bacteria > Thermotogota > Fervidobacterium)
The steps and any description are KEGG's general ones. This genome's genes are matched to them by orthology.
Only part of this genome's gene assignments is listed here.
Class: Pathway map

[Pyrimidine ribonucleotide biosynthesis, UMP => UDP/UTP,CDP/CTP (module M00052, partly present)]
1. UMP <=> UDP. ATP + UMP <=> ADP + UDP (R00158, EC 2.7.4.22). Catalysed by uridylate kinase: pyrH (JM64_08185).
2. UDP <=> UTP. Reaction R00156.
3. UTP => CTP. ATP + UTP + Ammonia <=> ADP + Orthophosphate + CTP (R00571, EC 6.3.4.2). Catalysed by CTP synthase: pyrG (JM64_03555). Alternatively: ATP + UTP + L-Glutamine + H2O <=> ADP + Orthophosphate + CTP + L-Glutamate (R00573, EC 6.3.4.2). Catalysed by CTP synthase: pyrG.
4. CTP <=> CDP. Reaction R00570.

[Further reactions]
  GTP => 2,5-Diamino-6-(5-phospho-D-ribosylamino)pyrimidin-4(3H)-one. GTP + 4 H2O <=> Formate + 2,5-Diamino-6-(5-phospho-D-ribosylamino)pyrimidin-4(3H)-one + 2 Orthophosphate (R00425, EC 3.5.4.25). Catalysed by 3,4-dihydroxy 2-butanone 4-phosphate synthase / GTP cyclohydrolase II: JM64_02900.
  D-Ribulose 5-phosphate => L-3,4-Dihydroxybutan-2-one 4-phosphate. D-Ribulose 5-phosphate <=> L-3,4-Dihydroxybutan-2-one 4-phosphate + Formate (R07281, EC 4.1.99.12). Catalysed by 3,4-dihydroxy 2-butanone 4-phosphate synthase / GTP cyclohydrolase II: JM64_02900.
  5-Amino-6-(1-D-ribitylamino)uracil + L-3,4-Dihydroxybutan-2-one 4-phosphate => 6,7-Dimethyl-8-(D-ribityl)lumazine. 5-Amino-6-(1-D-ribitylamino)uracil + L-3,4-Dihydroxybutan-2-one 4-phosphate <=> 6,7-Dimethyl-8-(D-ribityl)lumazine + 2 H2O + Orthophosphate (R04457, EC 2.5.1.78). Catalysed by 6,7-dimethyl-8-ribityllumazine synthase: ribH (JM64_02895).
  L-Tyrosine => Iminoglycine. L-Tyrosine + S-Adenosyl-L-methionine + Reduced acceptor <=> Iminoglycine + 4-Cresol + 5'-Deoxyadenosine + L-Methionine + Acceptor (R10246, EC 4.1.99.19). Catalysed by 2-iminoacetate synthase: thiH (JM64_05130).
  Aminoimidazole ribotide => 4-Amino-2-methyl-5-(phosphooxymethyl)pyrimidine. Aminoimidazole ribotide + S-Adenosyl-L-methionine <=> 4-Amino-2-methyl-5-(phosphooxymethyl)pyrimidine + 5'-Deoxyadenosine + L-Methionine + Formate + CO (R03472, EC 4.1.99.17). Catalysed by phosphomethylpyrimidine synthase: JM64_03425.
  Quinolinate => Nicotinate D-ribonucleotide. Nicotinate D-ribonucleotide + Diphosphate + CO2 <=> Quinolinate + 5-Phospho-alpha-D-ribose 1-diphosphate (R03348, EC 2.4.2.19). Catalysed by nicotinate-nucleotide pyrophosphorylase (carboxylating): JM64_05920.
  Pantetheine 4'-phosphate => Dephospho-CoA. ATP + Pantetheine 4'-phosphate <=> Diphosphate + Dephospho-CoA (R03035, EC 2.7.7.3). Catalysed by pantetheine-phosphate adenylyltransferase: coaD (JM64_01080).
  Carbamoyl phosphate => N-Carbamoyl-L-aspartate. Carbamoyl phosphate + L-Aspartate <=> Orthophosphate + N-Carbamoyl-L-aspartate (R01397, EC 2.1.3.2). Catalysed by aspartate carbamoyltransferase: pyrB (JM64_05200).
  (2R)-O-Phospho-3-sulfolactate => (2R)-3-Sulfolactate. (2R)-O-Phospho-3-sulfolactate + H2O <=> (2R)-3-Sulfolactate + Orthophosphate (R05789, EC 3.1.3.71). Catalysed by 2-phosphosulfolactate phosphatase: JM64_03950.
  L-Valine <=> 3-Methyl-2-oxobutanoic acid. L-Valine + 2-Oxoglutarate <=> 3-Methyl-2-oxobutanoic acid + L-Glutamate (R01214, EC 2.6.1.42). Catalysed by branched-chain amino acid aminotransferase: JM64_08295.
  Tetrahydrofolate => 5,10-Methylenetetrahydrofolate. 5,10-Methylenetetrahydrofolate + Glycine + H2O <=> Tetrahydrofolate + L-Serine (R00945, EC 2.1.2.1). Catalysed by glycine hydroxymethyltransferase: glyA (JM64_04955).
  2,3-Dimethyl-5-phytylquinol <=> gamma-Tocopherol (R07502, EC 5.5.1.24). Catalysed by tocopherol cyclase: JM64_05805.
  2-Methyl-6-phytylquinol <=> delta-Tocopherol (R07503, EC 5.5.1.24). Catalysed by tocopherol cyclase: JM64_05805.

[Modules complete in this genome]
  Coenzyme A biosynthesis, pantothenate => CoA (M00120)
